Organism: Escherichia coli ED1a
Category: Metabolite Pathway / Metabolic
Propagated by homology from SMP0001037

Description
Fatty acid oxidation is also known as beta-oxidation. Fatty acids are an important energy source because they are anhydrous and can be reduced. Fatty acids are good sources of energy as they yield more energy than carbohydrates. The fatty acid oxidation pathway degrades fatty acids into acetyl-CoA under anaerobic and aerobic conditions. Enzymes of this pathway can process short and long chain fatty acids. The first step in the pathway is the conversion of acyl-CoA to enoyl-CoA. The pathway continues in a cycle, each turn removing two carbon atoms from the input acyl-CoA to produce acetyl-CoA. Each turn also produces NADH.

References
PMID 9748275, PMID 9097039, PMID 9278503, PMID 16738553, PMID 9205837, PMID 2191949, PMID 2204034, PMID 1699931, PMID 19165319

Pathway: Fatty Acid Oxidation (Myristate) (SMP0375301)